stellatic acid biosynthesis in Roseburia hominis
Subsystem of Generated by homology with MetaCyc database (JunGeng/Microbiota-D3), a genome-scale metabolic model of Roseburia hominis. It holds 3 reactions and 1 gene.

- dimethylallyl diphosphate + isopentenyl diphosphate → geranyl diphosphate + diphosphate in the system. geranyl pyrophosphate synthase;dimethylallyltransferase;geranylpyrophosphate synthase;geranyl diphosphate synthase;dimethylallyltranstransferase (EC 2.5.1.1), encoded by WP_044024941.1.
- isopentenyl diphosphate + geranyl diphosphate → (2E,6E)-farnesyl diphosphate + diphosphate in the system. farnesyl diphosphate synthase;omega,E,E-farnesyl diphosphate synthase;farnesyl pyrophosphate synthase (EC 2.5.1.10), encoded by WP_044024941.1.
- isopentenyl diphosphate + (2E,6E)-farnesyl diphosphate → geranylgeranyl diphosphate + diphosphate in the system. geranylgeranyl pyrophosphate synthase;geranylgeranyl diohosphate synthase;geranylgeranyl diphosphate synthase;omega,E,E,E-geranyl-geranyl diphosphate synthase;farnesyltranstransferase;fusicoccadiene synthase (EC 2.5.1.29), encoded by WP_044024941.1.